One subsystem of 2024_论文复原 (nk17111025-hub/ATCC23270-GEM), a genome-scale metabolic model of an organism or community that the file does not name: 15 reactions and 16 genes.
The model file names no subsystems; reactions are grouped by the subsystem or pathway that their identifiers have in BiGG, VMH, KEGG or MetaCyc, so a group may be only a fragment of its pathway.

- L-Aspartate + GTP + IMP -> 2 h + Orthophosphate + GDP + N6-1,2-dicarboxyethylAMP in the cytosol. adenylosuccinate synthase (EC 6.3.4.4), encoded by AFE_1889.
- 10-Formyltetrahydrofolate + AICAR <-> Tetrahydrofolate + 5-formamido-1-5-phospho-D-ribosylimidazole-4-carboxamide in the cytosol. phosphoribosylaminoimidazolecarboxamide formyltransferase (EC 2.1.2.3), encoded by AFE_2260.
- H2O + IMP <-> 5-formamido-1-5-phospho-D-ribosylimidazole-4-carboxamide in the cytosol. IMP cyclohydrolase (EC 2.1.2.3, 3.5.4.10), encoded by AFE_2260.
- 10-Formyltetrahydrofolate + N1-5-phospho-D-ribosylglycinamide <-> h + Tetrahydrofolate + N2-formyl-N1-5-phospho-D-ribosylglycinamide in the cytosol. phosphoribosylglycinamide formyltransferase (EC 2.1.2.2), encoded by AFE_1896 or AFE_2023.
- H2O + ATP + L-Glutamine + N2-formyl-N1-5-phospho-D-ribosylglycinamide -> h + L-Glutamate + Orthophosphate + ADP + 2-formamido-N1-5-phospho-D-ribosylacetamidine in the cytosol. phosphoribosylformylglycinamidine synthase (EC 6.3.5.3), encoded by AFE_2354.
- ATP + 2-formamido-N1-5-phospho-D-ribosylacetamidine -> 2 h + Orthophosphate + ADP + AIR in the cytosol. phosphoribosylaminoimidazole synthase (EC 6.3.3.1), encoded by AFE_1897.
- L-Aspartate + Carbamoyl_phosphate -> h + Orthophosphate + N-carbamoyl-L-aspartate in the cytosol. aspartate carbamoyltransferase (EC 2.1.3.2), encoded by AFE_3059.
- h + N-carbamoyl-L-aspartate <-> H2O + S-dihydroorotate in the cytosol. dihydroorotase (EC 3.5.2.3), encoded by AFE_1672 and AFE_3058 and AFE_1463.
- H2O + ATP + L-Glutamine + UTP -> 2 h + L-Glutamate + Orthophosphate + ADP + CTP in the cytosol. CTP synthase (glutamine) (EC 6.3.4.2), encoded by AFE_0847.
- ATP + Formate + N1-5-phospho-D-ribosylglycinamide -> h + Orthophosphate + ADP + N2-formyl-N1-5-phospho-D-ribosylglycinamide in the cytosol. GAR transformylase-T (EC 2.1.2, 2.1.2.-), encoded by AFE_1896.
- H2O + L-Glutamine + PRPP -> L-Glutamate + Pyrophosphate + 5-phospho-beta-D-ribosylamine in the cytosol. glutamine phosphoribosyldiphosphate amidotransferase (EC 2.4.2.14), encoded by AFE_2064.
- H2O + NAD + IMP -> h + NADH + XMP in the cytosol. IMP dehydrogenase (EC 1.1.1.205), encoded by AFE_1777.
- H2O + ATP + L-Glutamine + XMP -> 2 h + L-Glutamate + Pyrophosphate + AMP + GMP in the cytosol. GMP synthase (EC 6.3.5.2), encoded by AFE_1778.
- PRPP + Orotate -> Pyrophosphate + Orotidine_5'-phosphate in the cytosol. orotate phosphoribosyltransferase (EC 2.4.2.10), encoded by AFE_0908.
- h + Orotidine_5'-phosphate -> CO2 + UMP in the cytosol. orotidine-5-phosphate decarboxylase (EC 4.1.1.23), encoded by AFE_0907.

Subsystem: Purine and Pyrimidine Biosynthesis